The Consensus Genome-Scale Metabolic Model of Yeast (hongzhonglu/digital_cell_course): Galactose metabolism
Organism: Saccharomyces cerevisiae S288C
5 reactions and 2 genes.

1. UTP-glucose-1-phosphate uridylyltransferase (r_1084), EC 2.7.7.9
   D-glucose 1-phosphate + H+ + UTP <-> diphosphate + UDP-D-glucose  (cytoplasm)
   Genes: YHL012W or UGP1 [YKL035W]
   Evidence: PMID 7588797
   Note: MetaNetX ID curated (PR #220)

2. ATP:D-tagatose 6-phosphotransferase (r_4393), EC 2.7.1.101
   ATP + D-tagatose -> ADP + H+ + D-tagatofuranose 6-phosphate  (cytoplasm)
   Note: added after the Biolog update (PR #149); seed:rxn02094;D-tagatose_C Source

3. D-tagatose 6-phosphate 4-epimerase (r_4394)
   D-tagatofuranose 6-phosphate <-> D-fructose 6-phosphate  (cytoplasm)
   Note: added after the Biolog update (PR #149); D-tagatose_C Source

4. a-galactosidase (stachyose) (r_4585), EC 3.2.1.22
   H2O + stachyose -> D-galactose + raffinose  (cytoplasm)
   Note: metabolites observed in metabolomics data (PR #156)

5. stachyose synthase (r_4586), EC 2.4.1.-
   sucrose + stachyose -> 2 raffinose  (cytoplasm)
   Note: metabolites observed in metabolomics data (PR #156)